ppGpp biosynthesis in an organism or community that the file does not name
Subsystem of output_orthofinder_from_LF82 (PaulineGHG/aucomana), a genome-scale metabolic model of an organism or community that the file does not name. It holds 4 reactions and 3 genes.

1. GTP pyrophosphokinase (GDPPYPHOSKIN-RXN)
   ATP + GDP -> AMP + ppGpp + H+  (cytosol)
   Genes: EC042_2981

2. Guanosine-3',5'-bis(diphosphate) 3'-pyrophosphohydrolase (PPGPPSYN-RXN)
   ppGpp + H2O -> diphosphate + GDP  (cytosol)
   Genes: EC042_3983

3. GTP pyrophosphokinase (GTPPYPHOSKIN-RXN)
   ATP + GTP -> pppGpp + AMP + H+  (cytosol)
   Genes: EC042_2981

4. Guanosine-5'-triphosphate,3'-diphosphate pyrophosphatase (PPPGPPHYDRO-RXN)
   H2O + pppGpp -> ppGpp + H+ + phosphate  (cytosol)
   Genes: EC042_4156

Genes: EC042_2981, EC042_3983, EC042_4156